One subsystem of AGORA2 Staphylococcus aureus M0171, a genome-scale metabolic model of Staphylococcus aureus M0171, version 2.01: 21 reactions and 21 genes.

1. aconitase (half-reaction A, Citrate hydro-lyase), EC 4.2.1.3
   Citrate <-> cis-Aconitate + H2O  (cytosol)
   Genes: unknown gene and B953_RS13520

2. aconitase (half-reaction B, Isocitrate hydro-lyase), EC 4.2.1.3
   cis-Aconitate + H2O <-> Isocitrate  (cytosol)
   Genes: unknown gene and B953_RS13520

3. isocitrate dehydrogenase NAD irreversible
   Isocitrate + NAD+ -> 2-Oxoglutarate + CO2 + NADH  (cytosol)

4. 2-oxoglutarate synthase (rev), EC 1.2.7.3
   CO2 + Reduced ferredoxin + Succinyl-CoA <-> 2-Oxoglutarate + CoA + Oxidized ferredoxin + H+  (cytosol)
   Genes: B953_RS13215 or B953_RS13220

5. 2-oxoglutarate dehydrogenase, EC 1.2.4.2
   2-Oxoglutarate + H+ + Thiamine diphosphate -> 3-Carboxy-1-hydroxypropyl-ThPP + CO2  (cytosol)
   Genes: 1224920.3.1934_12.peg or 1224920.3.1935_11.peg

6. 3-Carboxy-1-hydroxypropyl-ThPP:lipoamide, EC 1.2.4.2
   3-Carboxy-1-hydroxypropyl-ThPP + lipoamide <-> S-Succinyldihydrolipoamide + Thiamine diphosphate  (cytosol)
   Genes: 1224920.3.1934_12.peg or 1224920.3.1935_11.peg

7. Isocitrate Dehydrogenase (NADP), EC 1.1.1.42
   Isocitrate + NADP+ -> 2-Oxoglutarate + CO2 + NADPH  (cytosol)
   Genes: 1224920.3.2273_7.peg

8. Oxaloacetate synthase, reversible, EC 2.3.3.1, 2.3.3.3, 4.1.3.7
   Citrate + CoA + H+ <-> Acetyl-CoA + H2O + Oxaloacetate  (cytosol)
   Genes: 1224920.3.2274.peg

9. Malate Dehydrogenase, EC 1.1.1.299, 1.1.1.37
   L-malate + NAD+ <-> H+ + NADH + Oxaloacetate  (cytosol)
   Genes: 1224920.3.794_38.peg

10. phosphoenolpyruvate carboxykinase, EC 4.1.1.49
   ATP + Oxaloacetate -> ADP + CO2 + Phosphoenolpyruvate  (cytosol)
   Genes: 1224920.3.2364_20.peg

11. succinate dehyrdogenase, EC 1.3.99.1
   FADH2 + Ubiquinone-8 <-> FAD + Ubiquinol-8  (cytosol)
   Genes: (B953_RS12505 and B953_RS12500) or B953_RS12495

12. fumarate reductase, EC 1.3.99.1
   Fumarate + Ubiquinol-8 -> Ubiquinone-8 + Succinate  (cytosol)

13. succinate dehydrogenase, EC 1.3.5.2
   FAD + Succinate <-> FADH2 + Fumarate  (cytosol)
   Genes: B953_RS12500 and B953_RS12505 and B953_RS12495

14. Fumarase, EC 4.2.1.2
   Fumarate + H2O <-> L-malate  (cytosol)
   Genes: 1224920.3.2425_36.peg

15. (S)-Malate:FAD oxidoreductase, irreversible
   FAD + L-malate -> FADH2 + Oxaloacetate  (cytosol)
   Genes: B953_RS05295 or B953_RS06480

16. Malate dehydrogenase (ubiquinone 8 as acceptor), EC 1.1.5.4
   L-malate + Ubiquinone-8 -> Oxaloacetate + Ubiquinol-8  (cytosol)
   Genes: 1224920.3.230_40.peg

17. Malate dehydrogenase (menaquinone 8 as acceptor), EC 1.1.5.4
   L-malate + Menaquinone 8 -> Menaquinol 8 + Oxaloacetate  (cytosol)
   Genes: 1224920.3.230_40.peg

18. succinate dehydrogenase (irreversible), EC 1.3.5.2
   Ubiquinone-8 + Succinate -> Fumarate + Ubiquinol-8  (cytosol)
   Genes: 1224920.3.1663_32.peg or 1224920.3.1664_27.peg or 1224920.3.1665_28.peg

19. succinate dehydrogenase (irreversible) (menaquinone8)
   Menaquinone 8 + Succinate -> Fumarate + Menaquinol 8  (cytosol)
   Genes: 1224920.3.1663_32.peg or 1224920.3.1664_27.peg or 1224920.3.1665_28.peg

20. succinyl-CoA synthetase (ADP-forming), EC 6.2.1.5
   ATP + CoA + Succinate <-> ADP + phosphate + Succinyl-CoA  (cytosol)
   Genes: 1224920.3.1765_21.peg or 1224920.3.1766_20.peg

21. succinyl-CoA:enzyme N6-(dihydrolipoyl)lysine S-succinyltransferase, irreversible
   dihydrolipoamide + Succinyl-CoA -> S-Succinyldihydrolipoamide + CoA  (cytosol)
   Genes: 1224920.3.1934_12.peg or 1224920.3.1935_11.peg

Genes: 1224920.3.1934_12.peg, 1224920.3.1935_11.peg, B953_RS13520, 1224920.3.2425_36.peg, 1224920.3.2273_7.peg, B953_RS05295, B953_RS06480, 1224920.3.794_38.peg, 1224920.3.230_40.peg, 1224920.3.2274.peg, B953_RS13215, B953_RS13220, 1224920.3.2364_20.peg, B953_RS12500, B953_RS12505, B953_RS12495, 1224920.3.1663_32.peg, 1224920.3.1664_27.peg, 1224920.3.1665_28.peg, 1224920.3.1765_21.peg, 1224920.3.1766_20.peg

Subsystem: Citric acid cycle